Transport [c, lp] in Saccharomyces cerevisiae S288C
Subsystem of Model Exported from COBRA Toolbox (hongzhonglu/yeast_GEM_multi_omics_analysis), a genome-scale metabolic model of Saccharomyces cerevisiae S288C. It holds 34 reactions.

1. ergosterol transport
   ergosterol (s_0666) ⇌ ergosterol (s_0669)  (cytoplasm)

2. H+ diffusion
   H+ (s_0794) ⇌ H+ (s_0798)  (cytoplasm)

3. coenzyme A: cytoplasm to LP
   CoA (s_0529) ⇌ CoA (s_0531)  (cytoplasm)
   Note: MetaNetX ID curated (PR #220)

4. hexadecanoate (n-C16:0) transport, cytoplasm-lipid particle
   palmitate (s_1286) ⇌ palmitate (s_2846)  (cytoplasm)

5. hexadecenoate (n-C16:1) transport, cytoplasm-lipid particle
   palmitoleate (s_1293) ⇌ palmitoleate (s_2848)  (cytoplasm)

6. octadecanoate (n-C18:0) transport, cytoplasm-lipid particle
   stearate (s_1449) ⇌ stearate (s_2850)  (cytoplasm)

7. octadecenoate (n-C18:1) transport, cytoplasm-lipid particle
   oleate (s_1260) ⇌ oleate (s_2852)  (cytoplasm)

8. lauroyl-CoA transport, cytoplasm-lipid particle
   lauroyl-CoA (s_1073) ⇌ lauroyl-CoA (s_2843)  (cytoplasm)

9. myristoyl-CoA transport, cytoplasm-lipid particle
   myristoyl-CoA (s_1176) ⇌ myristoyl-CoA (s_2845)  (cytoplasm)

10. palmitoyl-CoA transport, cytoplasm-lipid particle
   palmitoyl-CoA (s_1302) ⇌ palmitoyl-CoA (s_2847)  (cytoplasm)

11. palmitoleoyl-CoA transport, cytoplasm-lipid particle
   palmitoleoyl-CoA(4-) (s_2877) ⇌ palmitoleoyl-CoA(4-) (s_2849)  (cytoplasm)

12. stearoyl-CoA transport, cytoplasm-lipid particle
   stearoyl-CoA (s_1454) ⇌ stearoyl-CoA (s_2851)  (cytoplasm)

13. oleoyl-CoA transport, cytoplasm-lipid particle
   oleoyl-CoA (s_1262) ⇌ oleoyl-CoA (s_2853)  (cytoplasm)

14. glycerol 3-phosphate transport, cytoplasm-lipid particle
   glycerol 3-phosphate (s_0767) ⇌ glycerol 3-phosphate (s_0769)  (cytoplasm)

15. dihydroxyacetone phosphate transport, cytoplasm-lipid particle
   dihydroxyacetone phosphate (s_0629) ⇌ dihydroxyacetone phosphate (s_0631)  (cytoplasm)

16. NADPH transport, cytoplasm-lipid particle
   NADPH (s_1212) ⇌ NADPH (s_2952)  (cytoplasm)

17. NADP(+) transport, cytoplasm-lipid particle
   NADP(+) (s_1207) ⇌ NADP(+) (s_2953)  (cytoplasm)

18. ATP transport, cytoplasm-lipid particle
   ATP (s_0434) ⇌ ATP (s_2840)  (cytoplasm)

19. AMP transport, cytoplasm-lipid particle
   AMP (s_0423) ⇌ AMP (s_2842)  (cytoplasm)

20. diphosphate transport, cytoplasm-lipid particle
   diphosphate (s_0633) ⇌ diphosphate (s_0635)  (cytoplasm)

21. diglyceride (1-16:0, 2-16:1) transport, cytoplasm-lipid particle
   diglyceride (1-16:0, 2-16:1) (s_3497) ⇌ diglyceride (1-16:0, 2-16:1) (s_3043)  (cytoplasm)

22. diglyceride (1-16:1, 2-16:1) transport, cytoplasm-lipid particle
   diglyceride (1-16:1, 2-16:1) (s_3500) ⇌ diglyceride (1-16:1, 2-16:1) (s_3047)  (cytoplasm)

23. diglyceride (1-18:0, 2-16:1) transport, cytoplasm-lipid particle
   diglyceride (1-18:0, 2-16:1) (s_3502) ⇌ diglyceride (1-18:0, 2-16:1) (s_3051)  (cytoplasm)

24. diglyceride (1-18:1, 2-16:1) transport, cytoplasm-lipid particle
   diglyceride (1-18:1, 2-16:1) (s_3504) ⇌ diglyceride (1-18:1, 2-16:1) (s_3055)  (cytoplasm)

25. diglyceride (1-16:0, 2-18:1) transport, cytoplasm-lipid particle
   diglyceride (1-16:0, 2-18:1) (s_3506) ⇌ diglyceride (1-16:0, 2-18:1) (s_3045)  (cytoplasm)

26. diglyceride (1-16:1, 2-18:1) transport, cytoplasm-lipid particle
   diglyceride (1-16:1, 2-18:1) (s_3508) ⇌ diglyceride (1-16:1, 2-18:1) (s_3049)  (cytoplasm)

27. diglyceride (1-18:0, 2-18:1) transport, cytoplasm-lipid particle
   diglyceride (1-18:0, 2-18:1) (s_3510) ⇌ diglyceride (1-18:0, 2-18:1) (s_3053)  (cytoplasm)

28. diglyceride (1-18:1, 2-18:1) transport, cytoplasm-lipid particle
   diglyceride (1-18:1, 2-18:1) (s_3512) ⇌ diglyceride (1-18:1, 2-18:1) (s_3057)  (cytoplasm)

29. H2O transport, cytoplasm-lipid particle
   H2O (s_0803) ⇌ H2O (s_3657)  (cytoplasm)

30. glycerol transport, lipid particle-cytoplasm
   glycerol (s_3684) ⇌ glycerol (s_0765)  (cytoplasm)

31. docosanoyl-CoA transport, lipid particle-cytoplasm
   docosanoyl-CoA (s_2872) ⇌ docosanoyl-CoA (s_2880)  (cytoplasm)

32. tetracosanoyl-CoA transport, lipid particle-cytoplasm
   tetracosanoyl-CoA (s_2874) ⇌ tetracosanoyl-CoA (s_1479)  (cytoplasm)

33. hexacosanoyl-CoA transport, lipid particle-cytoplasm
   hexacosanoyl-CoA (s_2876) ⇌ hexacosanoyl-CoA (s_0816)  (cytoplasm)

34. farnesyl diphosphate transport
   farnesyl diphosphate (s_0190) ⇌ farnesyl diphosphate (s_0692)  (cytoplasm)